MEint283_SEED_model (joshamilton/Hamilton_acI_2017): Terpenoid backbone biosynthesis
Organism: an organism or community that the file does not name
5 reactions and 4 genes.
The model file names no subsystems; reactions are grouped by the subsystem or pathway that their identifiers have in BiGG, VMH, KEGG or MetaCyc, so a group may be only a fragment of its pathway.

- 4--cytidine5-diphospho-2-C-methyl-D-erythritol + ATP ⇌ 2-phospho-4--cytidine5-diphospho-2-C-methyl-D-erythritol + ADP in the cytosol_0. ATP: 4-(Cytidine 5'-diphospho)-2-C-methyl-D-erythritol (EC 2.7.1.148), encoded by MEint283_CDS_1054.
- NADP + 2-C-methyl-D-erythritol4-phosphate ⇌ H+ + 1-deoxy-D-xylulose5-phosphate + NADPH in the cytosol_0. 1-Deoxy-D-xylulose-5-phosphate isomeroreductase (EC 1.1.1.267), encoded by MEint283_CDS_1352.
- Isopentenyldiphosphate + DMAPP → PPi + Geranyldiphosphate in the cytosol_0. Dimethylallyl-diphosphate:isopentenyl-diphosphate (EC 2.5.1.1), encoded by unknown genes and MEint283_CDS_826 and unknown gene.
- Isopentenyldiphosphate + Geranyldiphosphate → PPi + Farnesyldiphosphate in the cytosol_0. Geranyl-diphosphate:isopentenyl-diphosphate geranyltrans-transferase (EC 2.5.1.1), encoded by MEint283_CDS_1267 or unknown genes and MEint283_CDS_826 and unknown gene).
- Isopentenyldiphosphate + Farnesyldiphosphate → Geranylgeranyl diphosphate + PPi in the cytosol_0. trans,trans-Farnesyl-diphosphate:isopentenyl-diphosphate (EC 2.5.1.29), encoded by MEint283_CDS_1267 or MEint283_CDS_826.